A KEGG organism pathway
Organism: Natranaerobius thermophilus (Prokaryotes > Bacteria > Clostridia > Natranaerobius) (part 4 of 5)
Genes are placed on KEGG's reference pathway by orthology. The organism may not use every step.

Further reactions
D-Ribose 5-phosphate + D-Glyceraldehyde 3-phosphate + L-Glutamine <=> Pyridoxal phosphate. D-Ribose 5-phosphate + D-Glyceraldehyde 3-phosphate + L-Glutamine <=> Pyridoxal phosphate + L-Glutamate + 3 H2O + Orthophosphate (R10089, EC 4.3.3.6). Catalysed by pyridoxal 5'-phosphate synthase pdxS subunit: Nther_0012.
2-Oxoadipate <=> Glutaryl-CoA. 2-Oxoadipate + CoA + NAD+ <=> Glutaryl-CoA + CO2 + NADH + H+ (R01933, EC 1.2.1.-). Catalysed by dihydrolipoyl dehydrogenase: Nther_0582, Nther_2180, Nther_2747.
Malonyl-[acyl-carrier protein] + Hexadecanoyl-[acp] <=> 3-Oxostearoyl-[acp]. Hexadecanoyl-[acp] + Malonyl-[acyl-carrier protein] <=> 3-Oxostearoyl-[acp] + Acyl-carrier protein + CO2 (R07762, EC 2.3.1.179). Catalysed by 3-oxoacyl-[acyl-carrier-protein] synthase II: Nther_1362.
3-Oxostearoyl-[acp] <=> (3R)-3-Hydroxyoctadecanoyl-[acyl-carrier protein]. 3-Oxostearoyl-[acp] + NADPH + H+ <=> (3R)-3-Hydroxyoctadecanoyl-[acyl-carrier protein] + NADP+ (R07763, EC 1.1.1.100). Catalysed by 3-oxoacyl-[acyl-carrier protein] reductase: Nther_1360, Nther_2598, Nther_2742.
(3R)-3-Hydroxyoctadecanoyl-[acyl-carrier protein] <=> (2E)-Octadecenoyl-[acp]. (3R)-3-Hydroxyoctadecanoyl-[acyl-carrier protein] <=> (2E)-Octadecenoyl-[acp] + H2O (R07764, EC 2.3.1.-, 4.2.1.-). Catalysed by 3-hydroxyacyl-[acyl-carrier-protein] dehydratase: Nther_2332.
(2E)-Octadecenoyl-[acp] <=> Octadecanoyl-[acyl-carrier protein]. (2E)-Octadecenoyl-[acp] + NADH + H+ <=> Octadecanoyl-[acyl-carrier protein] + NAD+ (R07765, EC 1.3.1.9). Catalysed by enoyl-[acyl-carrier protein] reductase II: Nther_1358.
Octanoic acid <=> [Lipoyl-carrier protein E2]-N6-octanoyl-L-lysine. ATP + Octanoic acid + Lipoyl-carrier protein E2 <=> [Lipoyl-carrier protein E2]-N6-octanoyl-L-lysine + AMP + Diphosphate (R12429, EC 6.3.1.20). Catalysed by lipoate---protein ligase: Nther_2184.
CoA <=> Acyl-carrier protein. CoA + Apo-[acyl-carrier protein] <=> Adenosine 3',5'-bisphosphate + Acyl-carrier protein (R01625, EC 2.7.8.7). Catalysed by holo-[acyl-carrier protein] synthase: Nther_0300.
Butanoyl-CoA <=> Acetoacetyl-CoA. Butanoyl-CoA + Acetoacetate <=> Butanoic acid + Acetoacetyl-CoA (R01365, EC 2.8.3.9). Catalysed by acetate CoA/acetoacetate CoA-transferase alpha subunit: Nther_1910, Nther_2248; acetate CoA/acetoacetate CoA-transferase beta subunit: Nther_1909, Nther_2247.
Acetoacetyl-CoA <=> Acetoacetate. Acetoacetyl-CoA + Acetate <=> Acetoacetate + Acetyl-CoA (R01359, EC 2.8.3.8). Catalysed by acetate CoA/acetoacetate CoA-transferase alpha subunit: Nther_1910, Nther_2248; acetate CoA/acetoacetate CoA-transferase beta subunit: Nther_1909, Nther_2247.
Acetoacetyl-CoA <=> (S)-3-Hydroxybutanoyl-CoA. (S)-3-Hydroxybutanoyl-CoA + NADP+ <=> Acetoacetyl-CoA + NADPH + H+ (R01976, EC 1.1.1.157). Catalysed by 3-hydroxybutyryl-CoA dehydrogenase: Nther_1876.
Propanoyl-CoA <=> Propanoyl phosphate. Propanoyl-CoA + Orthophosphate <=> Propanoyl phosphate + CoA (R00921, EC 2.3.1.8). Catalysed by phosphate acetyltransferase: Nther_1614.
Fumarate <=> L-Aspartate. L-Aspartate <=> Fumarate + Ammonia (R00490, EC 4.3.1.1). Catalysed by aspartate ammonia-lyase: Nther_2667.
L-Glutamate <=> L-Glutamine. L-Glutamine + H2O <=> L-Glutamate + Ammonia (R00256, EC 3.5.1.2, 6.3.5.5). Catalysed by glutaminase: Nther_0299; carbamoyl-phosphate synthase large subunit: Nther_2446, Nther_2522; carbamoyl-phosphate synthase small subunit: Nther_2445.
2-Oxoglutaramate <=> 2-Oxoglutarate. 2-Oxoglutaramate + H2O <=> 2-Oxoglutarate + Ammonia (R00269, EC 3.5.1.3). Catalysed by omega-amidase: Nther_1748.
L-Glutamate <=> D-Glutamate (R00260, EC 5.1.1.3). Catalysed by glutamate racemase: Nther_2244.
L-Glutamate <=> (S)-1-Pyrroline-5-carboxylate. (S)-1-Pyrroline-5-carboxylate + NAD+ + 2 H2O <=> L-Glutamate + NADH + H+ (R00707, EC 1.2.1.88). Catalysed by 1-pyrroline-5-carboxylate dehydrogenase: Nther_1750.
2-Oxoglutarate <=> L-Glutamate. L-Glutamate + NAD+ + H2O <=> 2-Oxoglutarate + Ammonia + NADH + H+ (R00243, EC 1.4.1.2). Catalysed by glutamate dehydrogenase: Nther_1485.
(4R)-4-Hydroxy-2-oxoglutarate <=> L-erythro-4-Hydroxyglutamate. L-erythro-4-Hydroxyglutamate + 2-Oxoglutarate <=> (4R)-4-Hydroxy-2-oxoglutarate + L-Glutamate (R05052, EC 2.6.1.1). Catalysed by aspartate aminotransferase: Nther_1844.
L-erythro-4-Hydroxyglutamate <=> L-1-Pyrroline-3-hydroxy-5-carboxylate. L-1-Pyrroline-3-hydroxy-5-carboxylate + NAD+ + 2 H2O <=> L-erythro-4-Hydroxyglutamate + NADH + H+ (R04444, EC 1.2.1.88). Catalysed by 1-pyrroline-5-carboxylate dehydrogenase: Nther_1750.
L-erythro-4-Hydroxyglutamate <=> L-1-Pyrroline-3-hydroxy-5-carboxylate. L-1-Pyrroline-3-hydroxy-5-carboxylate + NADP+ + 2 H2O <=> L-erythro-4-Hydroxyglutamate + NADPH + H+ (R04445, EC 1.2.1.88). Catalysed by 1-pyrroline-5-carboxylate dehydrogenase: Nther_1750.
L-erythro-4-Hydroxyglutamate <=> L-4-Hydroxyglutamate semialdehyde. L-erythro-4-Hydroxyglutamate + NADH + H+ <=> L-4-Hydroxyglutamate semialdehyde + NAD+ + H2O (R05051, EC 1.2.1.88). Catalysed by 1-pyrroline-5-carboxylate dehydrogenase: Nther_1750.
(4R)-4-Hydroxy-2-oxoglutarate <=> L-erythro-4-Hydroxyglutamate. D-Aspartate + (4R)-4-Hydroxy-2-oxoglutarate <=> Oxaloacetate + L-erythro-4-Hydroxyglutamate (R05053, EC 2.6.1.21). Catalysed by D-alanine transaminase: Nther_0630.
Pyridoxine <=> Pyridoxine phosphate. ATP + Pyridoxine <=> ADP + Pyridoxine phosphate (R01909, EC 2.7.1.35). Catalysed by pyridoxine kinase: Nther_1948.
Glycine <=> L-2-Amino-3-oxobutanoic acid. Acetyl-CoA + Glycine <=> CoA + L-2-Amino-3-oxobutanoic acid (R00371, EC 2.3.1.29). Catalysed by glycine C-acetyltransferase: Nther_0292.
Glycine <=> L-Threonine. L-Threonine <=> Glycine + Acetaldehyde (R00751, EC 4.1.2.48). Catalysed by threonine aldolase: Nther_0544.
L-Threonine <=> L-2-Amino-3-oxobutanoic acid. L-Threonine + NAD+ <=> L-2-Amino-3-oxobutanoic acid + NADH + H+ (R01465, EC 1.1.1.103). Catalysed by threonine 3-dehydrogenase: Nther_0293.
Ammonia <=> Hydroxylamine. Ammonia + NAD+ + H2O <=> Hydroxylamine + NADH + H+ (R00143, EC 1.7.99.1). Catalysed by hydroxylamine reductase: Nther_0977.
alpha-Aminopropiononitrile <=> Alanine. alpha-Aminopropiononitrile + 2 H2O <=> Alanine + Ammonia (R03542, EC 3.5.5.1). Catalysed by nitrilase: Nther_1072.
gamma-Amino-gamma-cyanobutanoate <=> Glutamate. gamma-Amino-gamma-cyanobutanoate + 2 H2O <=> Glutamate + Ammonia (R01887, EC 3.5.5.1). Catalysed by nitrilase: Nther_1072.
L-Aspartate <=> D-Aspartate (R00491, EC 5.1.1.13). Catalysed by aspartate racemase: Nther_0629.
alpha-D-Ribose 1,2-cyclic phosphate 5-phosphate <=> D-Ribose 1,5-bisphosphate. alpha-D-Ribose 1,2-cyclic phosphate 5-phosphate + H2O <=> D-Ribose 1,5-bisphosphate (R10205, EC 3.1.4.55). Catalysed by phosphoribosyl 1,2-cyclic phosphate phosphodiesterase: Nther_0150.
(S)-Lactate <=> Lactoyl-CoA. Lactoyl-CoA + Propanoate <=> (S)-Lactate + Propanoyl-CoA (R01449, EC 2.8.3.1). Catalysed by propionate CoA-transferase: Nther_2599.
Acetyl phosphate <=> Acetate. Acetyl phosphate + H2O <=> Acetate + Orthophosphate (R00317, EC 3.6.1.7). Catalysed by acylphosphatase: Nther_1857.
Pyruvate <=> L-Cysteine. L-Cysteine + H2O <=> Hydrogen sulfide + Pyruvate + Ammonia (R00782, EC 4.4.1.13). Catalysed by cysteine-S-conjugate beta-lyase: Nther_0289.
L-Cystine <=> Thiocysteine. L-Cystine + H2O <=> Pyruvate + Ammonia + Thiocysteine (R02408, EC 4.4.1.13). Catalysed by cysteine-S-conjugate beta-lyase: Nther_0289.
L-Cysteate <=> 3-Sulfopyruvate. L-Cysteate + 2-Oxoglutarate <=> 3-Sulfopyruvate + L-Glutamate (R02433, EC 2.6.1.1). Catalysed by aspartate aminotransferase: Nther_1844.
Pyruvate <=> D-Alanine. D-Alanine + 2-Oxoglutarate <=> Pyruvate + D-Glutamate (R01148, EC 2.6.1.21). Catalysed by D-alanine transaminase: Nther_0630.
D-Alanine <=> D-Alanyl-D-alanine. ATP + 2 D-Alanine <=> ADP + Orthophosphate + D-Alanyl-D-alanine (R01150, EC 6.3.2.4). Catalysed by D-alanine-D-alanine ligase: Nther_0011.
Pyruvate <=> D-Alanine. D-Amino acid + Pyruvate <=> 2-Oxo acid + D-Alanine (R01344, EC 2.6.1.21). Catalysed by D-alanine transaminase: Nther_0630.
D-Cysteine <=> Pyruvate. D-Cysteine + H2O <=> Hydrogen sulfide + Ammonia + Pyruvate (R01874, EC 4.4.1.15). Catalysed by D-cysteine desulfhydrase: Nther_0310.
3-Sulfinylpyruvate <=> 3-Sulfino-L-alanine. 3-Sulfino-L-alanine + 2-Oxoglutarate <=> 3-Sulfinylpyruvate + L-Glutamate (R02619, EC 2.6.1.1). Catalysed by aspartate aminotransferase: Nther_1844.
L-Cysteine + [Enzyme]-cysteine <=> [Enzyme]-S-sulfanylcysteine. [Enzyme]-cysteine + L-Cysteine <=> [Enzyme]-S-sulfanylcysteine + L-Alanine (R07460, EC 2.8.1.7). Catalysed by cysteine desulfurase: Nther_0302, Nther_2352.
Mercaptopyruvate <=> L-Cysteine. L-Cysteine + 2-Oxoglutarate <=> Mercaptopyruvate + Glutamate (R00896, EC 2.6.1.1). Catalysed by aspartate aminotransferase: Nther_1844.
Phosphoenolpyruvate <=> Pyruvate. Nucleoside triphosphate + Pyruvate <=> NDP + Phosphoenolpyruvate (R02320, EC 2.7.1.40). Catalysed by pyruvate kinase: Nther_0550.
Oxaloacetate <=> L-Aspartate. L-Aspartate + H2O + Oxygen <=> Oxaloacetate + Ammonia + Hydrogen peroxide (R00357, EC 1.4.3.16). Catalysed by L-aspartate oxidase: Nther_2414.
Oxaloacetate <=> Pyruvate. Oxaloacetate + 2 Sodium cation <=> Pyruvate + CO2 + 2 Sodium cation (R12212, EC 7.2.4.2). Catalysed by carboxybiotin decarboxylase: Nther_1492.
Glycine <=> N,N-Dimethylglycine. 2 S-Adenosyl-L-methionine + Glycine <=> 2 S-Adenosyl-L-homocysteine + N,N-Dimethylglycine (R10060, EC 2.1.1.156). Catalysed by glycine/sarcosine N-methyltransferase: Nther_0677.
L-Threonine O-3-phosphate <=> D-1-Aminopropan-2-ol O-phosphate. L-Threonine O-3-phosphate <=> D-1-Aminopropan-2-ol O-phosphate + CO2 (R06530, EC 4.1.1.81). Catalysed by threonine-phosphate decarboxylase: Nther_0943.
Glyoxylate <=> Glycolate. Glycolate + NAD+ <=> Glyoxylate + NADH + H+ (R00717, EC 1.1.1.26). Catalysed by glyoxylate reductase: Nther_2029.
2-Oxoglutarate <=> Succinyl-CoA. 2-Oxoglutarate + CoA + NAD+ <=> Succinyl-CoA + CO2 + NADH + H+ (R08549, EC 1.2.1.105). Catalysed by dihydrolipoyl dehydrogenase: Nther_0582, Nther_2180, Nther_2747.
D-Glutamate <=> D-Glutamine. D-Glutamine + H2O <=> D-Glutamate + Ammonia (R01579, EC 3.5.1.2). Catalysed by glutaminase: Nther_0299.
5'-Methylthioadenosine <=> 5'-S-Methyl-5'-thioinosine. 5'-Methylthioadenosine + H2O <=> 5'-S-Methyl-5'-thioinosine + Ammonia (R09660, EC 3.5.4.31). Catalysed by 5-methylthioadenosine/S-adenosylhomocysteine deaminase: Nther_1148, Nther_1599.
2-Methylpropanoyl-CoA <=> 2-Methylprop-2-enoyl-CoA. 2-Methylpropanoyl-CoA + Acceptor <=> 2-Methylprop-2-enoyl-CoA + Reduced acceptor (R02661, EC 1.3.8.1). Catalysed by butyryl-CoA dehydrogenase: Nther_1881.
D-Phenylalanine <=> Phenylpyruvate. D-Phenylalanine + 2-Oxoglutarate <=> Phenylpyruvate + D-Glutamate (R01582, EC 2.6.1.21). Catalysed by D-alanine transaminase: Nther_0630.
2-Phenylacetamide <=> Phenylacetic acid. 2-Phenylacetamide + H2O <=> Phenylacetic acid + Ammonia (R02540, EC 3.5.1.4). Catalysed by amidase: Nther_0636, Nther_1946.
(S)-4-Hydroxymandelate <=> 4-Hydroxyphenylglyoxylate. (S)-4-Hydroxymandelate + Oxygen <=> 4-Hydroxyphenylglyoxylate + Hydrogen peroxide (R06633, EC 1.1.3.46). Catalysed by 4-hydroxymandelate oxidase: Nther_2031.
Itaconate <=> Itaconyl-CoA. ATP + Itaconate + CoA <=> ADP + Orthophosphate + Itaconyl-CoA (R02404, EC 6.2.1.5). Catalysed by succinyl-CoA synthetase alpha subunit: Nther_2395; succinyl-CoA synthetase beta subunit: Nther_2396.
Glycerone phosphate <=> Methylglyoxal. Glycerone phosphate <=> Methylglyoxal + Orthophosphate (R01016, EC 4.2.3.3). Catalysed by methylglyoxal synthase: Nther_0707.
GTP <=> Guanosine 3'-diphosphate 5'-triphosphate. ATP + GTP <=> AMP + Guanosine 3'-diphosphate 5'-triphosphate (R00429, EC 2.7.6.5). Catalysed by GTP diphosphokinase / guanosine-3',5'-bis(diphosphate) 3'-diphosphatase: Nther_1288.
Guanosine 3'-diphosphate 5'-triphosphate <=> Guanosine 3',5'-bis(diphosphate). Guanosine 3'-diphosphate 5'-triphosphate + H2O <=> Guanosine 3',5'-bis(diphosphate) + Orthophosphate (R03409, EC 3.6.1.11, 3.6.1.40). Catalysed by exopolyphosphatase / guanosine-5'-triphosphate,3'-diphosphate pyrophosphatase: Nther_0077.
Guanosine 3',5'-bis(diphosphate) <=> GDP. Guanosine 3',5'-bis(diphosphate) + H2O <=> GDP + Diphosphate (R00336, EC 3.1.7.2). Catalysed by GTP diphosphokinase / guanosine-3',5'-bis(diphosphate) 3'-diphosphatase: Nther_1288.
GDP <=> GTP. GTP + Pyruvate <=> GDP + Phosphoenolpyruvate (R00430, EC 2.7.1.40). Catalysed by pyruvate kinase: Nther_0550.
Guanine <=> GMP. GMP + Diphosphate <=> Guanine + 5-Phospho-alpha-D-ribose 1-diphosphate (R01229, EC 2.4.2.8). Catalysed by hypoxanthine phosphoribosyltransferase: Nther_0080.
Xanthine <=> Xanthosine 5'-phosphate. Xanthosine 5'-phosphate + Diphosphate <=> Xanthine + 5-Phospho-alpha-D-ribose 1-diphosphate (R02142, EC 2.4.2.8). Catalysed by hypoxanthine phosphoribosyltransferase: Nther_0080.
Xanthosine 5'-phosphate <=> Xanthosine. Xanthosine 5'-phosphate + H2O <=> Xanthosine + Orthophosphate (R02719, EC 3.1.3.5). Catalysed by 5'/3'-nucleotidase: Nther_1598.
Xanthosine <=> Xanthine. Xanthosine + Orthophosphate <=> Xanthine + alpha-D-Ribose 1-phosphate (R02297, EC 2.4.2.1). Catalysed by purine-nucleoside phosphorylase: Nther_1666.
dGTP <=> dGMP. dGTP + H2O <=> dGMP + Diphosphate (R01855, EC 3.6.1.-). Catalysed by XTP/dITP diphosphohydrolase: Nther_1950.
dGTP <=> Deoxyguanosine. dGTP + H2O <=> Deoxyguanosine + Triphosphate (R01856, EC 3.1.5.1). Catalysed by dGTPase: Nther_1213.
Deoxyguanosine <=> dGMP. dGMP + H2O <=> Deoxyguanosine + Orthophosphate (R01968, EC 3.1.3.5). Catalysed by 5'/3'-nucleotidase: Nther_1598.
Deoxyguanosine <=> Guanine. Deoxyguanosine + Orthophosphate <=> Guanine + 2-Deoxy-D-ribose 1-phosphate (R01969, EC 2.4.2.1). Catalysed by purine-nucleoside phosphorylase: Nther_1666.
GTP <=> dGTP. GTP + Formate <=> dGTP + CO2 + H2O (R11633, EC 1.1.98.6). Catalysed by ribonucleoside-triphosphate reductase (formate): Nther_0127.
Tetrahydrofolate <=> Folinic acid. Folinic acid + L-Glutamate <=> Tetrahydrofolate + N-Formyl-L-glutamate (R03189, EC 2.1.2.5). Catalysed by glutamate formiminotransferase / 5-formyltetrahydrofolate cyclo-ligase: Nther_2818.
Folinic acid <=> 5,10-Methenyltetrahydrofolate. ATP + Folinic acid + H+ <=> ADP + Orthophosphate + 5,10-Methenyltetrahydrofolate (R02301, EC 6.3.3.2). Catalysed by glutamate formiminotransferase / 5-formyltetrahydrofolate cyclo-ligase: Nther_2818; 5-formyltetrahydrofolate cyclo-ligase: Nther_0436.
Tetrahydrofolate <=> 10-Formyltetrahydrofolate. L-Methionyl-tRNA + 10-Formyltetrahydrofolate <=> Tetrahydrofolate + N-Formylmethionyl-tRNA (R03940, EC 2.1.2.9). Catalysed by methionyl-tRNA formyltransferase: Nther_1334.
Tetrahydrofolate <=> 5,10-Methenyltetrahydrofolate. 5'-Phosphoribosylglycinamide + 5,10-Methenyltetrahydrofolate + H2O <=> 5'-Phosphoribosyl-N-formylglycinamide + Tetrahydrofolate (R04326, EC 2.1.2.2). Catalysed by phosphoribosylglycinamide formyltransferase 1: Nther_0457.
P1,P4-Bis(5'-adenosyl)tetraphosphate <=> ADP. P1,P4-Bis(5'-adenosyl)tetraphosphate + H2O <=> 2 ADP (R00125, EC 3.6.1.41). Catalysed by bis(5'-nucleosyl)-tetraphosphatase (symmetrical): Nther_0534.
Adenosine <=> Adenine. Adenosine + Orthophosphate <=> Adenine + alpha-D-Ribose 1-phosphate (R01561, EC 2.4.2.1). Catalysed by purine-nucleoside phosphorylase: Nther_1666; purine-nucleoside/S-methyl-5'-thioadenosine phosphorylase / adenosine deaminase: Nther_1313.
AMP <=> Adenine. AMP + Diphosphate <=> Adenine + 5-Phospho-alpha-D-ribose 1-diphosphate (R00190, EC 2.4.2.7). Catalysed by adenine phosphoribosyltransferase: Nther_0946.
dATP <=> dADP. dATP + Pyruvate <=> dADP + Phosphoenolpyruvate (R01138, EC 2.7.1.40). Catalysed by pyruvate kinase: Nther_0550.
dADP <=> dAMP. ATP + dAMP <=> ADP + dADP (R01547, EC 2.7.4.3). Catalysed by adenylate kinase: Nther_0215.
dAMP <=> Deoxyadenosine. dAMP + H2O <=> Deoxyadenosine + Orthophosphate (R02088, EC 3.1.3.5). Catalysed by 5'/3'-nucleotidase: Nther_1598.
Deoxyadenosine <=> Adenine. Deoxyadenosine + Orthophosphate <=> Adenine + 2-Deoxy-D-ribose 1-phosphate (R02557, EC 2.4.2.1). Catalysed by purine-nucleoside phosphorylase: Nther_1666.
ATP <=> dATP. ATP + Formate <=> dATP + CO2 + H2O (R11634, EC 1.1.98.6). Catalysed by ribonucleoside-triphosphate reductase (formate): Nther_0127.
Hydrogen sulfide <=> Sulfur. Hydrogen sulfide + NAD+ <=> Sulfur + NADH + H+ (R10419, EC 1.8.1.18). Catalysed by CoA-dependent NAD(P)H sulfur oxidoreductase: Nther_0427.
Hydrogen sulfide <=> Sulfur. Hydrogen sulfide + NADP+ <=> Sulfur + NADPH + H+ (R10438, EC 1.8.1.18). Catalysed by CoA-dependent NAD(P)H sulfur oxidoreductase: Nther_0427.
L-Methionine <=> Methanethiol. L-Methionine + H2O <=> Methanethiol + Ammonia + 2-Oxobutanoate (R00654, EC 4.4.1.11). Catalysed by methionine-gamma-lyase: Nther_2455, Nther_2677.
Cob(I)yrinate a,c diamide <=> Adenosyl cobyrinate a,c diamide. Cob(I)yrinate a,c diamide + ATP <=> Adenosyl cobyrinate a,c diamide + Triphosphate (R05220, EC 2.5.1.17). Catalysed by cob(I)alamin adenosyltransferase: Nther_1765.
1-(5'-Phosphoribosyl)-5-amino-4-imidazolecarboxamide <=> 5-Amino-4-imidazolecarboxyamide. 1-(5'-Phosphoribosyl)-5-amino-4-imidazolecarboxamide + Diphosphate <=> 5-Amino-4-imidazolecarboxyamide + 5-Phospho-alpha-D-ribose 1-diphosphate (R04378, EC 2.4.2.7). Catalysed by adenine phosphoribosyltransferase: Nther_0946.
Hypoxanthine <=> Deoxyinosine. Deoxyinosine + Orthophosphate <=> Hypoxanthine + 2-Deoxy-D-ribose 1-phosphate (R02748, EC 2.4.2.1). Catalysed by purine-nucleoside phosphorylase: Nther_1666.
IMP <=> Hypoxanthine. IMP + Diphosphate <=> Hypoxanthine + 5-Phospho-alpha-D-ribose 1-diphosphate (R01132, EC 2.4.2.8). Catalysed by hypoxanthine phosphoribosyltransferase: Nther_0080.
Dimethylallyl diphosphate <=> tRNA containing 6-isopentenyladenosine. Dimethylallyl diphosphate + tRNA adenine <=> Diphosphate + tRNA containing 6-isopentenyladenosine (R01122, EC 2.5.1.75). Catalysed by tRNA dimethylallyltransferase: Nther_1498.
3-Methyl-2-oxobutanoic acid <=> L-Valine. L-Valine + H2O + NAD+ <=> 3-Methyl-2-oxobutanoic acid + Ammonia + NADH + H+ (R01434, EC 1.4.1.9). Catalysed by leucine dehydrogenase: Nther_1681.
(S)-3-Methyl-2-oxopentanoic acid <=> L-Isoleucine. L-Isoleucine + NAD+ + H2O <=> (S)-3-Methyl-2-oxopentanoic acid + Ammonia + NADH + H+ (R02196, EC 1.4.1.9). Catalysed by leucine dehydrogenase: Nther_1681.
D-Fructose 1-phosphate <=> Glycerone phosphate. D-Fructose 1-phosphate <=> Glycerone phosphate + D-Glyceraldehyde (R02568, EC 4.1.2.13). Catalysed by fructose 1,6-bisphosphate aldolase/phosphatase: Nther_2722; fructose-bisphosphate aldolase, class II: Nther_2878.
beta-D-Glucose <=> beta-D-Glucose 6-phosphate. ATP + beta-D-Glucose <=> ADP + beta-D-Glucose 6-phosphate (R01600, EC 2.7.1.2). Catalysed by glucokinase: Nther_2005.
alpha-D-Glucose 6-phosphate <=> alpha-D-Glucose. Protein N(pi)-phospho-L-histidine + D-Glucose <=> Protein histidine + alpha-D-Glucose 6-phosphate (R02738, EC 2.7.1.199). Catalysed by sugar PTS system EIIA component: Nther_2773.
CTP <=> CMP. CTP + H2O <=> CMP + Diphosphate (R00515, EC 3.6.1.-). Catalysed by nucleoside triphosphate pyrophosphatase: Nther_0513.
CMP <=> Cytidine. CMP + H2O <=> Cytidine + Orthophosphate (R00511, EC 3.1.3.5). Catalysed by 5'/3'-nucleotidase: Nther_1598.
Cytidine <=> Uridine. Cytidine + H2O <=> Uridine + Ammonia (R01878, EC 3.5.4.5). Catalysed by cytidine deaminase: Nther_1203.
Cytidine <=> Cytosine. Cytidine + Orthophosphate <=> Cytosine + alpha-D-Ribose 1-phosphate (R02296, EC 2.4.2.2). Catalysed by pyrimidine-nucleoside phosphorylase: Nther_1665.
CDP <=> CMP. ATP + CMP <=> ADP + CDP (R00512, EC 2.7.4.25). Catalysed by CMP/dCMP kinase: Nther_1640.
dUDP <=> dUMP. ATP + dUMP <=> ADP + dUDP (R02098, EC 2.7.4.9). Catalysed by dTMP kinase: Nther_0033.
dUMP <=> dCMP. dCMP + H2O <=> dUMP + Ammonia (R01663, EC 3.5.4.12). Catalysed by dCMP deaminase: Nther_2856.
dUTP <=> UTP. UTP + Formate <=> dUTP + CO2 + H2O (R11635, EC 1.1.98.6). Catalysed by ribonucleoside-triphosphate reductase (formate): Nther_0127.
CTP <=> dCTP. CTP + Formate <=> dCTP + CO2 + H2O (R11636, EC 1.1.98.6). Catalysed by ribonucleoside-triphosphate reductase (formate): Nther_0127.
L-Lysine <=> (3S)-3,6-Diaminohexanoate (R00461, EC 5.4.3.2). Catalysed by lysine 2,3-aminomutase: Nther_1886, Nther_2886.
(3S)-3,6-Diaminohexanoate <=> (3S,5S)-3,5-Diaminohexanoate (R03275, EC 5.4.3.3). Catalysed by beta-lysine 5,6-aminomutase alpha subunit: Nther_1906; beta-lysine 5,6-aminomutase beta subunit: Nther_1905.
(3S,5S)-3,5-Diaminohexanoate <=> (S)-5-Amino-3-oxohexanoic acid. (3S,5S)-3,5-Diaminohexanoate + H2O + NAD+ <=> (S)-5-Amino-3-oxohexanoic acid + Ammonia + NADH + H+ (R03349, EC 1.4.1.11). Catalysed by L-erythro-3,5-diaminohexanoate dehydrogenase: Nther_1883, Nther_1902.
(S)-5-Amino-3-oxohexanoic acid <=> L-3-Aminobutyryl-CoA. (S)-5-Amino-3-oxohexanoic acid + Acetyl-CoA <=> L-3-Aminobutyryl-CoA + Acetoacetate (R10564, EC 2.3.1.247). Catalysed by 3-keto-5-aminohexanoate cleavage enzyme: Nther_1884, Nther_1903.
L-3-Aminobutyryl-CoA <=> Crotonoyl-CoA. L-3-Aminobutyryl-CoA <=> Crotonoyl-CoA + Ammonia (R03030, EC 4.3.1.14). Catalysed by 3-aminobutyryl-CoA ammonia-lyase: Nther_1882.
5-Aminopentanoate <=> D-Proline (R02825, EC 1.21.4.1, 1.4.1.12). Catalysed by D-proline reductase (dithiol) PrdA: Nther_2712; 2,4-diaminopentanoate dehydrogenase: Nther_1166.
Glutaconyl-1-CoA <=> Crotonoyl-CoA. Glutaconyl-1-CoA <=> Crotonoyl-CoA + CO2 (R03028, EC 1.3.8.6, 7.2.4.5). Catalysed by carboxybiotin decarboxylase: Nther_1492.
D-Lysine <=> 6-Amino-2-oxohexanoate. D-Lysine + 2-Oxo acid <=> 6-Amino-2-oxohexanoate + D-Amino acid (R02851, EC 2.6.1.21). Catalysed by D-alanine transaminase: Nther_0630.
D-Lysine <=> (2R,5S)-2,5-Diaminohexanoate (R02852, EC 5.4.3.3). Catalysed by beta-lysine 5,6-aminomutase alpha subunit: Nther_1906; beta-lysine 5,6-aminomutase beta subunit: Nther_1905.
(2R,5S)-2,5-Diaminohexanoate <=> 2-Amino-5-oxohexanoate. (2R,5S)-2,5-Diaminohexanoate + H2O + NAD+ <=> 2-Amino-5-oxohexanoate + Ammonia + NADH + H+ (R04687, EC 1.4.1.12). Catalysed by 2,4-diaminopentanoate dehydrogenase: Nther_1166.
(2R,5S)-2,5-Diaminohexanoate <=> 2-Amino-5-oxohexanoate. (2R,5S)-2,5-Diaminohexanoate + H2O + NADP+ <=> 2-Amino-5-oxohexanoate + Ammonia + NADPH + H+ (R04688, EC 1.4.1.12). Catalysed by 2,4-diaminopentanoate dehydrogenase: Nther_1166.
L-Serine <=> Dehydroalanine. L-Serine <=> Dehydroalanine + H2O (R00590, EC 4.3.1.17). Catalysed by L-serine dehydratase: Nther_2160, Nther_2853, Nther_2854.
L-Serine <=> 5,10-Methylenetetrahydromethanopterin. L-Serine + 5,6,7,8-Tetrahydromethanopterin <=> 5,10-Methylenetetrahydromethanopterin + Glycine + H2O (R09099, EC 2.1.2.1). Catalysed by glycine hydroxymethyltransferase: Nther_2858.
Protoporphyrin <=> Magnesium protoporphyrin. ATP + Protoporphyrin + Magnesium cation + H2O <=> ADP + Orthophosphate + Magnesium protoporphyrin + 2 H+ (R03877, EC 6.6.1.1). Catalysed by magnesium chelatase subunit D: Nther_2026; magnesium chelatase subunit I: Nther_2027.
Hydroxyproline <=> (S)-1-Pyrroline-5-carboxylate. Hydroxyproline <=> (S)-1-Pyrroline-5-carboxylate + H2O (R11819, EC 4.2.1.172). Catalysed by trans-4-hydroxy-L-proline dehydratase: Nther_2476.
alpha-D-Ribose 1-phosphate <=> D-Ribose 5-phosphate (R01057, EC 5.4.2.7). Catalysed by phosphopentomutase: Nther_1667.
UMP <=> UTP. UTP + H2O <=> UMP + Diphosphate (R00662, EC 3.6.1.-). Catalysed by nucleoside triphosphate pyrophosphatase: Nther_0513.
UMP <=> Uridine. UMP + H2O <=> Uridine + Orthophosphate (R00963, EC 3.1.3.5). Catalysed by 5'/3'-nucleotidase: Nther_1598.
UMP <=> Uracil. UMP + Diphosphate <=> Uracil + 5-Phospho-alpha-D-ribose 1-diphosphate (R00966, EC 2.4.2.9). Catalysed by uracil phosphoribosyltransferase: Nther_2857; pyrimidine operon attenuation protein / uracil phosphoribosyltransferase: Nther_2766.
Thiamin diphosphate <=> Thiamin monophosphate. Thiamin diphosphate + H2O <=> Thiamin monophosphate + Orthophosphate (R00615, EC 3.6.1.15, 3.6.1.-). Catalysed by nucleoside-triphosphatase: Nther_0640; ribosome biogenesis GTPase / thiamine phosphate phosphatase: Nther_1341.
Thiamin diphosphate <=> Thiamin triphosphate. Thiamin diphosphate + ADP <=> Thiamin triphosphate + AMP (R11319, EC 2.7.4.3). Catalysed by adenylate kinase: Nther_0215.
Menaquinone <=> Menaquinol. Menaquinone + H+ + NADH <=> Menaquinol + NAD+ (R02964, EC 1.6.5.2). Catalysed by NAD(P)H dehydrogenase (quinone): Nther_0880.
meso-2,6-Diaminoheptanedioate <=> UDP-N-acetylmuramoyl-L-alanyl-gamma-D-glutamyl-meso-2,6-diaminopimelate. ATP + UDP-N-acetylmuramoyl-L-alanyl-D-glutamate + meso-2,6-Diaminoheptanedioate <=> ADP + Orthophosphate + UDP-N-acetylmuramoyl-L-alanyl-gamma-D-glutamyl-meso-2,6-diaminopimelate (R02788, EC 6.3.2.13). Catalysed by UDP-N-acetylmuramoyl-L-alanyl-D-glutamate--2,6-diaminopimelate ligase: Nther_0040, Nther_1299, Nther_1603.
UDP-N-acetylmuramoyl-L-alanyl-gamma-D-glutamyl-meso-2,6-diaminopimelate <=> UDP-N-acetylmuramoyl-L-alanyl-D-glutamyl-6-carboxy-L-lysyl-D-alanyl-D-alanine. ATP + UDP-N-acetylmuramoyl-L-alanyl-gamma-D-glutamyl-meso-2,6-diaminopimelate + D-Alanyl-D-alanine <=> ADP + Orthophosphate + UDP-N-acetylmuramoyl-L-alanyl-D-glutamyl-6-carboxy-L-lysyl-D-alanyl-D-alanine (R04617, EC 6.3.2.10). Catalysed by UDP-N-acetylmuramoyl-tripeptide--D-alanyl-D-alanine ligase: Nther_1300.
UDP-N-acetylmuramoyl-L-alanyl-D-glutamyl-6-carboxy-L-lysyl-D-alanyl-D-alanine <=> Undecaprenyl-diphospho-N-acetylmuramoyl-L-alanyl-D-glutamyl-meso-2,6-diaminopimeloyl-D-alanyl-D-alanine. UDP-N-acetylmuramoyl-L-alanyl-D-glutamyl-6-carboxy-L-lysyl-D-alanyl-D-alanine + di-trans,poly-cis-Undecaprenyl phosphate <=> UMP + Undecaprenyl-diphospho-N-acetylmuramoyl-L-alanyl-D-glutamyl-meso-2,6-diaminopimeloyl-D-alanyl-D-alanine (R05630, EC 2.7.8.13). Catalysed by phospho-N-acetylmuramoyl-pentapeptide-transferase: Nther_1301.
Undecaprenyl-diphospho-N-acetylmuramoyl-L-alanyl-D-glutamyl-meso-2,6-diaminopimeloyl-D-alanyl-D-alanine <=> Undecaprenyl-diphospho-N-acetylmuramoyl-(N-acetylglucosamine)-L-alanyl-D-glutamyl-meso-2,6-diaminopimeloyl-D-alanyl-D-alanine. Undecaprenyl-diphospho-N-acetylmuramoyl-L-alanyl-D-glutamyl-meso-2,6-diaminopimeloyl-D-alanyl-D-alanine + UDP-N-acetyl-alpha-D-glucosamine <=> Undecaprenyl-diphospho-N-acetylmuramoyl-(N-acetylglucosamine)-L-alanyl-D-glutamyl-meso-2,6-diaminopimeloyl-D-alanyl-D-alanine + UDP (R05032, EC 2.4.1.227). Catalysed by UDP-N-acetylglucosamine--N-acetylmuramyl-(pentapeptide) pyrophosphoryl-undecaprenol N-acetylglucosamine transferase: Nther_1304.
(Indol-3-yl)acetamide <=> Indole-3-acetate. (Indol-3-yl)acetamide + H2O <=> Indole-3-acetate + Ammonia (R03096, EC 3.5.1.4). Catalysed by amidase: Nther_0636, Nther_1946.
3-Indoleacetonitrile <=> Indole-3-acetate. 3-Indoleacetonitrile + 2 H2O <=> Indole-3-acetate + Ammonia (R03093, EC 3.5.5.1). Catalysed by nitrilase: Nther_1072.
Nicotinate D-ribonucleotide <=> Nicotinate. Nicotinate D-ribonucleotide + Diphosphate + ADP + Orthophosphate <=> Nicotinate + 5-Phospho-alpha-D-ribose 1-diphosphate + ATP + H2O + H+ (R01724, EC 6.3.4.21). Catalysed by nicotinate phosphoribosyltransferase: Nther_0053.
Nicotinate <=> 6-Hydroxynicotinate. Nicotinate + NADP+ + H2O <=> 6-Hydroxynicotinate + NADPH + H+ (R01720, EC 1.17.1.5). Catalysed by nicotinate dehydrogenase FAD-subunit: Nther_2153; nicotinate dehydrogenase small FeS subunit: Nther_2152; nicotinate dehydrogenase large molybdopterin subunit: Nther_2151; nicotinate dehydrogenase medium molybdopterin subunit: Nther_2150.
Nicotinate D-ribonucleotide <=> Nicotinate D-ribonucleoside. Nicotinate D-ribonucleotide + H2O <=> Nicotinate D-ribonucleoside + Orthophosphate (R03346, EC 3.1.3.5). Catalysed by 5'/3'-nucleotidase: Nther_1598.
Nicotinate D-ribonucleoside <=> Nicotinate. Nicotinate D-ribonucleoside + Orthophosphate <=> Nicotinate + alpha-D-Ribose 1-phosphate + H+ (R02295, EC 2.4.2.1). Catalysed by purine-nucleoside phosphorylase: Nther_1666.
NAD+ <=> NADP+. ATP + NAD+ <=> ADP + NADP+ (R00104, EC 2.7.1.23). Catalysed by NAD+ kinase: Nther_1692.
NAD+ <=> Nicotinamide. NAD+ + Histone N6-acetyl-L-lysine + H2O <=> Nicotinamide + Histone-L-lysine + O-Acetyl-ADP-ribose + H+ (R10633, EC 2.3.1.286). Catalysed by NAD-dependent protein deacetylase/lipoamidase: Nther_0151.

The pathway described above: Metabolic pathways - Natranaerobius thermophilus
KEGG pathway nth01100
